Path2Models BMID000000142306: Lysine degradation
Organism: Sinorhizobium meliloti (strain SM11)
8 reactions and 19 genes.
The model assigns no subsystems; reactions are grouped by the KEGG pathway of their KEGG reaction, so a group may be only a fragment of its pathway. Arrows are two-way because the pipeline did not curate directions.

1. (S)-3-Hydroxybutanoyl-CoA hydro-lyase, EC 4.2.1.-, 4.2.1.116, 4.2.1.17, 4.2.1.55
   H2O + crotonoyl-CoA(4-) ⇌ (S)-3-hydroxybutanoyl-CoA(4-)  (intracellular)
   Genes: SM11_chr0159 or SM11_chr3846 or SM11_pD0173
   KEGG R03026

2. (S)-3-Hydroxybutanoyl-CoA:NAD+ oxidoreductase, EC 1.1.1.157, 1.1.1.211, 1.1.1.35
   H(+) + NADH(2-) + acetoacetyl-CoA(4-) ⇌ (S)-3-hydroxybutanoyl-CoA(4-) + NAD(+)  (intracellular)
   Genes: SM11_chr0159 or SM11_chr2806
   KEGG R01975

3. 4-Trimethylammoniobutanal:NAD+ 1-oxidoreductase, EC 1.2.1.3, 1.2.1.47
   H2O + NAD(+) + 4-trimethylammoniobutanal ⇌ 2 H(+) + NADH(2-) + 4-(trimethylammonio)butanoate  (intracellular)
   Genes: SM11_chr3413 or SM11_pC0618 or SM11_pD0414
   KEGG R03283

4. Acetyl-CoA:acetyl-CoA C-acetyltransferase, EC 2.3.1.16, 2.3.1.9
   CoA + acetoacetyl-CoA(4-) ⇌ 2 acetyl-CoA(4-)  (intracellular)
   Genes: SM11_chr0160 or SM11_chr0541 or SM11_chr1715 or SM11_chr3390 or SM11_pC0858 or SM11_pC1218
   KEGG R00238

5. D-Lysine:2-oxocarboxylate aminotransferase, EC 2.6.1.21
   a 2-oxocarboxylate + D-lysinium(1+) ⇌ a D-amino acid + 6-amino-2-oxohexanoic acid zwitterion  (intracellular)
   Genes: SM11_chr2105 or SM11_pC1707
   KEGG R02851

6. 2-Oxoadipate:lipoamde 2-oxidoreductase(decarboxylating and acceptor-succinylating), EC 1.2.4.2
   2 H(+) + 2-oxoadipate(2-) + Enzyme N6-(lipoyl)lysine ⇌ CO(2) + [Dihydrolipoyllysine-residue succinyltransferase] S-glutaryldihydrolipoyllysine  (intracellular)
   Genes: SM11_chr3232
   KEGG R01940

7. Glutaryl-CoA:dihydrolipoamide S-succinyltransferase, EC 2.3.1.61
   dihydrolipoylprotein + glutaryl-CoA(5-) ⇌ CoA + [Dihydrolipoyllysine-residue succinyltransferase] S-glutaryldihydrolipoyllysine  (intracellular)
   Genes: SM11_chr3231 or SM11_pD0028
   KEGG R02571

8. Glutaryl-CoA:(acceptor) 2,3-oxidoreductase (decarboxylating), EC 1.3.8.6, 1.3.99.7
   CO(2) + crotonoyl-CoA(4-) + a reduced electron-transfer flavoprotein ⇌ Electron-transferring flavoprotein + glutaryl-CoA(5-)  (intracellular)
   Genes: SM11_pD0748
   KEGG R02488